Roseibacterium-elongatum (paromita98/RECONSTRUCTION-OF-GENOME-SCALE-METABOLIC-MODEL): pyrimidine deoxyribonucleotides de novo biosynthesis I
Organism: Roseicyclus elongatus
48 reactions and 7 genes.

1. ATP phosphohydrolase (protein-secreting) (rxn00062_c0), EC 7.1.2.2, 3.6.3.14
   H2O + ATP -> Phosphate + H+ + ADP  (cytosol)
   Genes: NZ_CP004372_1_1868873_1870408 or NZ_CP004372_1_2251931_2252971 or NZ_CP004372_1_2356449_2355784 or NZ_CP004372_1_2799823_2800569 or NZ_CP004372_1_2938859_2937786

2. NAD+ phosphohydrolase (rxn00076_c0), EC 3.6.1.22
   H2O + NAD -> 2 H+ + AMP + Nicotinamide ribonucleotide  (cytosol)
   Genes: NZ_CP004372_1_3491070_3489625

3. ATP:2'-deoxy-5-hydroxymethylcytidine-5'-diphosphate phosphotransferase (rxn00107_c0), EC 2.7.4.6
   ATP + 2'-Deoxy-5-hydroxymethylcytidine-5'-diphosphate <-> ADP + 2'-Deoxy-5-hydroxymethylcytidine-5'-triphosphate  (cytosol)
   Genes: NZ_CP004372_1_3064454_3064035

4. ATP:UDP phosphotransferase (rxn00117_c0), EC 2.7.4.6
   ATP + UDP <-> ADP + UTP  (cytosol)
   Genes: NZ_CP004372_1_3064454_3064035

5. UTP phosphohydrolase (rxn00120_c0), EC 3.6.1.15
   H2O + UTP -> Phosphate + H+ + UDP  (cytosol)

6. Uridine triphosphate pyrophosphohydrolase (rxn00463_c0), EC 3.6.1.9, 3.6.1.19
   H2O + UTP -> PPi + 2 H+ + UMP  (cytosol)

7. FAD nucleotidohydrolase (rxn00121_c0), EC 3.6.1.9, 3.6.1.19
   H2O + FAD -> 2 H+ + AMP + FMN  (cytosol)

8. UDP-glucose glucophosphohydrolase (rxn00212_c0), EC 3.6.1.9, 3.6.1.19
   H2O + UDP-glucose -> 2 H+ + UMP + Glucose-1-phosphate  (cytosol)

9. ATP:GDP phosphotransferase (rxn00237_c0), EC 2.7.4.6
   ATP + GDP <-> ADP + GTP  (cytosol)
   Genes: NZ_CP004372_1_3064454_3064035

10. GTP phosphohydrolase (vesicle-releasing) (rxn00241_c0), EC 3.6.1.15
   H2O + GTP -> Phosphate + H+ + GDP  (cytosol)

11. GTP diphosphohydrolase (diphosphate-forming) (rxn00301_c0), EC 3.6.1.9, 3.6.1.19
   H2O + GTP -> PPi + 2 H+ + GMP  (cytosol)

12. 3'-phosphoadenylyl-sulfate sulfohydrolase (rxn00359_c0), EC 3.6.1.9, 3.6.1.19
   H2O + 3-phosphoadenylylsulfate -> 2 H+ + Adenosine 3-5-bisphosphate + Sulfate  (cytosol)

13. Thiamin diphosphate phosphohydrolase (rxn00436_c0), EC 3.6.1.15
   H2O + TPP -> Phosphate + 2 H+ + Thiamine phosphate  (cytosol)

14. ATP:dTMP phosphotransferase (rxn01513_c0), EC 2.7.4.12, 2.7.4.13, 2.7.4.9
   H+ + ATP + dTMP <-> ADP + dTDP  (cytosol)

15. ATP:dTDP phosphotransferase (rxn01512_c0), EC 2.7.4.6
   ATP + dTDP <-> ADP + TTP  (cytosol)
   Genes: NZ_CP004372_1_3064454_3064035

16. NUCLEOSIDE-TRIPHOSPHATASE-RXN (rxn38189_c0), EC 3.6.1.15
   H2O + TTP -> Phosphate + H+ + dTDP  (cytosol)

17. XTP pyrophosphohydrolase (rxn01962_c0), EC 3.6.1.9, 3.6.1.19
   H2O + XTP -> PPi + 2 H+ + XMP  (cytosol)

18. Deamino-NAD+ nucleotidohydrolase (rxn02154_c0), EC 3.6.1.22
   H2O + Deamido-NAD -> 2 H+ + AMP + Nicotinate ribonucleotide  (cytosol)
   Genes: NZ_CP004372_1_3491070_3489625

19. Dephospho-CoA nucleotidohydrolase (rxn02176_c0), EC 3.6.1.9, 3.6.1.19
   H2O + Dephospho-CoA -> 2 H+ + AMP + Phosphopantetheine  (cytosol)

20. Dinucleotide nucleotidohydrolase (rxn05763_c0), EC 3.6.1.9, 3.6.1.19
   H2O + Dinucleotide -> 2 Mononucleotide  (cytosol)

21. nucleoside-triphosphatase (XTP) (rxn09012_c0), EC 3.6.1.15
   H2O + XTP -> Phosphate + H+ + XDP  (cytosol)

22. inosine triphosphate pyrophosphatase (rxn11771_c0), EC 3.6.1.9, 3.6.1.19
   H2O + 6-Thioinosine-5'-triphosphate -> PPi + H+ + 6-Thioinosine 5'-monophosphate  (cytosol)

23. ATP:nucleoside-diphosphate phosphotransferase (rxn00238_c0), EC 2.7.4.6
   ATP + NDP <-> ADP + NTP  (cytosol)
   Genes: NZ_CP004372_1_3064454_3064035

24. NTP phosphohydrolase (rxn01666_c0), EC 3.6.1.15
   H2O + NTP -> Phosphate + H+ + NDP  (cytosol)

25. CTP phosphohydrolase (rxn00408_c0), EC 3.6.1.15
   H2O + CTP -> Phosphate + H+ + CDP  (cytosol)

26. ATP:CDP phosphotransferase (rxn00409_c0), EC 2.7.4.6
   ATP + CDP <-> ADP + CTP  (cytosol)
   Genes: NZ_CP004372_1_3064454_3064035

27. 2'-Deoxycytidine diphosphate:oxidized-thioredoxin 2'-oxidoreductase (rxn06076_c0), EC 1.17.4.1
   CDP + trdrd -> H2O + dCDP + trdox  (cytosol)

28. ATP:dCDP phosphotransferase (rxn01673_c0), EC 2.7.4.6
   ATP + dCDP <-> ADP + dCTP  (cytosol)
   Genes: NZ_CP004372_1_3064454_3064035

29. nucleoside triphosphate phosphohydrolase (rxn10584_c0), EC 3.6.1.15
   H2O + dCTP -> Phosphate + H+ + dCDP  (cytosol)

30. 2'-Deoxyribonucleoside diphosphate:oxidized-thioredoxin 2'-oxidoreductase (rxn06641_c0), EC 1.17.4.1
   H2O + trdox + 2'-Deoxyribonucleoside diphosphate <-> trdrd + Ribonucleoside diphosphate  (cytosol)

31. 2'-Deoxyadenosine 5'-diphosphate:oxidized-thioredoxin 2'-oxidoreductase (rxn05231_c0), EC 1.17.4.1
   ADP + trdrd -> H2O + dADP + trdox  (cytosol)

32. ATP:dADP phosphotransferase (rxn00839_c0), EC 2.7.4.6
   ATP + dADP <-> ADP + dATP  (cytosol)
   Genes: NZ_CP004372_1_3064454_3064035

33. nucleoside triphosphate phosphohydrolase (rxn10583_c0), EC 3.6.1.15
   H2O + dATP -> Phosphate + H+ + dADP  (cytosol)

34. 2'-Deoxyguanosine 5'-diphosphate:oxidized-thioredoxin 2'-oxidoreductase (rxn05233_c0), EC 1.17.4.1
   GDP + trdrd -> H2O + dGDP + trdox  (cytosol)

35. ATP:dGDP phosphotransferase (rxn01353_c0), EC 2.7.4.6
   ATP + dGDP <-> ADP + dGTP  (cytosol)
   Genes: NZ_CP004372_1_3064454_3064035

36. 2'-Deoxyguanosine 5'-triphosphate diphosphohydrolase (rxn01351_c0), EC 3.6.1.9, 3.6.1.19
   H2O + dGTP -> PPi + 2 H+ + dGMP  (cytosol)

37. nucleoside triphosphate phosphohydrolase (rxn09516_c0), EC 3.6.1.15
   H2O + dGTP -> Phosphate + H+ + dGDP  (cytosol)

38. 2'-Deoxyuridine 5'-diphosphate:oxidized-thioredoxin 2'-oxidoreductase (rxn06075_c0), EC 1.17.4.1
   UDP + trdrd -> H2O + dUDP + trdox  (cytosol)

39. ATP:dUMP phosphotransferase (rxn01517_c0), EC 2.7.4.12, 2.7.4.13, 2.7.4.9
   H+ + ATP + dUMP <-> ADP + dUDP  (cytosol)

40. ATP:dUDP phosphotransferase (rxn01678_c0), EC 2.7.4.6
   ATP + dUDP <-> ADP + dUTP  (cytosol)
   Genes: NZ_CP004372_1_3064454_3064035

41. dUTP nucleotidohydrolase (rxn01519_c0), EC 3.6.1.9, 3.6.1.19
   H2O + dUTP -> PPi + 2 H+ + dUMP  (cytosol)

42. dUTP nucleotidohydrolase (rxn01677_c0), EC 3.6.1.15
   H2O + dUTP -> Phosphate + H+ + dUDP  (cytosol)

43. ITP phosphohydrolase (rxn00513_c0), EC 3.6.1.15
   H2O + ITP -> Phosphate + H+ + IDP  (cytosol)

44. ATP:IDP phosphotransferase (rxn00515_c0), EC 2.7.4.6
   ATP + IDP <-> ADP + ITP  (cytosol)
   Genes: NZ_CP004372_1_3064454_3064035

45. Inosine 5'-triphosphate pyrophosphohydrolase (rxn00514_c0), EC 3.6.1.9, 3.6.1.19
   H2O + ITP -> PPi + 2 H+ + IMP  (cytosol)

46. ATP:dIDP phosphotransferase (rxn02517_c0), EC 2.7.4.6
   ATP + dIDP <-> ADP + dITP  (cytosol)
   Genes: NZ_CP004372_1_3064454_3064035

47. 2'-Deoxyinosine-5'-triphosphate pyrophosphohydrolase (rxn02518_c0), EC 3.6.1.9, 3.6.1.19
   H2O + dITP -> PPi + 2 H+ + dIMP  (cytosol)

48. nucleoside-triphosphatase (dITP) (rxn09011_c0), EC 3.6.1.15
   H2O + dITP -> Phosphate + H+ + dIDP  (cytosol)

Genes: NZ_CP004372_1_1868873_1870408, NZ_CP004372_1_2251931_2252971, NZ_CP004372_1_2356449_2355784, NZ_CP004372_1_2799823_2800569, NZ_CP004372_1_2938859_2937786, NZ_CP004372_1_3491070_3489625, NZ_CP004372_1_3064454_3064035